One subsystem of EMBL GEMs Halomonas pantelleriensis AAP, a genome-scale metabolic model of Halomonas pantelleriensis AAP: 5 reactions and 3 genes.
The model file names no subsystems; reactions are grouped by the subsystem or pathway that their identifiers have in BiGG, VMH, KEGG or MetaCyc, so a group may be only a fragment of its pathway.

- H2O + 3'-AMP → Adenosine + Phosphate in the cytosol. 3  nucleotidase  3  AMP (EC 3.1.3.6), encoded by WP_089657295.1.
- H2O + 3'-UMP → Phosphate + Uridine in the cytosol. 3  nucleotidase  3  UMP (EC 3.1.3.6), encoded by WP_089657295.1.
- H2O + 3'-cmp → Cytidine + Phosphate in the cytosol. 3  nucleotidase  3  cMP (EC 3.1.3.6), encoded by WP_089657295.1.
- H2O + 3'-GMP → Guanosine + Phosphate in the cytosol. 3  nucleotidase  guanosine 3  phosphate (EC 3.1.3.6), encoded by WP_089657295.1.
- 2 H2O + O2 + Urate → Allantoin + CO2 + Hydrogen peroxide in the cytosol. Uricase (EC 1.7.3.3), encoded by WP_089658068.1 or WP_089658069.1.

Subsystem: Nucleotides and nucleic acids